Amino sugar and nucleotide sugar metabolism - Lactiplantibacillus plantarum ST-III
KEGG pathway lps00520
Organism: Lactiplantibacillus plantarum ST-III (Prokaryotes > Bacteria > Bacilli > Lactiplantibacillus)
The steps and any description are KEGG's general ones. This genome's genes are matched to them by orthology.
Class: Metabolism > Glycan biosynthesis and metabolism

## UDP-MurNAc biosynthesis, Fru-6P => UDP-MurNAc (module M00995, complete in this genome)
Step 1: D-Fructose 6-phosphate => D-Glucosamine 6-phosphate. L-Glutamine + D-Fructose 6-phosphate <=> L-Glutamate + D-Glucosamine 6-phosphate (R00768, EC 2.6.1.16). Catalysed by glutamine---fructose-6-phosphate transaminase (isomerizing): glmS1 (LPST_C0643).
Step 2: D-Glucosamine 6-phosphate <=> alpha-D-Glucosamine 1-phosphate. alpha-D-Glucosamine 1-phosphate <=> D-Glucosamine 6-phosphate (R02060, EC 5.4.2.10). Catalysed by phosphoglucosamine mutase: glmM (LPST_C0642).
Step 3: alpha-D-Glucosamine 1-phosphate => N-Acetyl-alpha-D-glucosamine 1-phosphate. Acetyl-CoA + alpha-D-Glucosamine 1-phosphate <=> CoA + N-Acetyl-alpha-D-glucosamine 1-phosphate (R05332, EC 2.3.1.157). Catalysed by bifunctional UDP-N-acetylglucosamine pyrophosphorylase / glucosamine-1-phosphate N-acetyltransferase: glmU (LPST_C0395).
Step 4: N-Acetyl-alpha-D-glucosamine 1-phosphate => UDP-N-acetyl-alpha-D-glucosamine. UTP + N-Acetyl-alpha-D-glucosamine 1-phosphate <=> Diphosphate + UDP-N-acetyl-alpha-D-glucosamine (R00416, EC 2.7.7.23). Catalysed by bifunctional UDP-N-acetylglucosamine pyrophosphorylase / glucosamine-1-phosphate N-acetyltransferase: glmU.
Step 5: UDP-N-acetyl-alpha-D-glucosamine => UDP-N-acetyl-3-(1-carboxyvinyl)-D-glucosamine. Phosphoenolpyruvate + UDP-N-acetyl-alpha-D-glucosamine <=> UDP-N-acetyl-3-(1-carboxyvinyl)-D-glucosamine + Orthophosphate (R00660, EC 2.5.1.7). Catalysed by UDP-N-acetylglucosamine 1-carboxyvinyltransferase: murA1 (LPST_C0414), murA2 (LPST_C1962).
Step 6: UDP-N-acetyl-3-(1-carboxyvinyl)-D-glucosamine => UDP-N-acetylmuramate. UDP-N-acetylmuramate + NAD+ <=> UDP-N-acetyl-3-(1-carboxyvinyl)-D-glucosamine + NADH + H+ (R03191, EC 1.3.1.98). Catalysed by UDP-N-acetylmuramate dehydrogenase: murB (LPST_C0636). Alternatively: UDP-N-acetylmuramate + NADP+ <=> UDP-N-acetyl-3-(1-carboxyvinyl)-D-glucosamine + NADPH + H+ (R03192, EC 1.3.1.98). Catalysed by UDP-N-acetylmuramate dehydrogenase: murB.

## UDP-Glc biosynthesis, Glc => UDP-Glc (module M00549, complete in this genome)
Step 1: alpha-D-Glucose => alpha-D-Glucose 6-phosphate. ATP + alpha-D-Glucose <=> ADP + alpha-D-Glucose 6-phosphate (R01786, EC 2.7.1.2). Catalysed by glucokinase: glk (LPST_C1243).
Step 2: alpha-D-Glucose 6-phosphate <=> D-Glucose 1-phosphate. D-Glucose 1-phosphate <=> alpha-D-Glucose 6-phosphate (R00959, EC 5.4.2.2). Catalysed by phosphoglucomutase: pgm (LPST_C0594).
Step 3: D-Glucose 1-phosphate <=> UDP-glucose. UTP + D-Glucose 1-phosphate <=> Diphosphate + UDP-glucose (R00289, EC 2.7.7.9). Catalysed by UTP--glucose-1-phosphate uridylyltransferase: galU (LPST_C0581).

## UDP-Gal biosynthesis, Gal => UDP-Gal (module M00554, complete in this genome)
Step 1: alpha-D-Galactose => alpha-D-Galactose 1-phosphate. ATP + alpha-D-Galactose <=> ADP + alpha-D-Galactose 1-phosphate (R01092, EC 2.7.1.6). Catalysed by galactokinase: galK (LPST_C2852).
Step 2: alpha-D-Galactose 1-phosphate <=> UDP-alpha-D-galactose. UDP-glucose + alpha-D-Galactose 1-phosphate <=> D-Glucose 1-phosphate + UDP-alpha-D-galactose (R00955, EC 2.7.7.12). Catalysed by UDPglucose--hexose-1-phosphate uridylyltransferase: galT (LPST_C2850).

## UDP-Galf biosynthesis, UDP-Glc => UDP-Galf (module M01004, complete in this genome)
Step 1: UDP-glucose <=> UDP-alpha-D-galactose (R00291, EC 5.1.3.2). Catalysed by UDP-glucose 4-epimerase: galE1 (LPST_C0540), galE2 (LPST_C0962), galE3 (LPST_C1737), galE4 (LPST_C2851).
Step 2: UDP-alpha-D-galactose <=> UDP-alpha-D-galactofuranose (R00505, EC 5.4.99.9). Catalysed by UDP-galactopyranose mutase: glf1 (LPST_C0946), glf2 (LPST_C0985).

## Further reactions
  D-Fructose 6-phosphate <=> D-Mannose 6-phosphate. D-Mannose 6-phosphate <=> D-Fructose 6-phosphate (R00772, EC 5.3.1.8). Catalysed by mannose-6-phosphate isomerase: pmi (LPST_C1982).
  D-Glucosamine 6-phosphate => D-Fructose 6-phosphate. D-Glucosamine 6-phosphate + H2O <=> D-Fructose 6-phosphate + Ammonia (R00765, EC 3.5.99.6). Catalysed by glucosamine-6-phosphate deaminase: gnp (LPST_C0185).
  UDP-N-acetyl-alpha-D-glucosamine <=> UDP-N-acetyl-D-mannosamine (R00420, EC 5.1.3.14). Catalysed by UDP-N-acetylglucosamine 2-epimerase (non-hydrolysing): LPST_C0943.
  N-Acetyl-D-mannosamine 6-phosphate <=> N-Acetyl-D-glucosamine 6-phosphate. N-Acetyl-D-glucosamine 6-phosphate <=> N-Acetyl-D-mannosamine 6-phosphate (R02087, EC 5.1.3.9). Catalysed by N-acylglucosamine-6-phosphate 2-epimerase: LPST_C2917.
  N-Acetyl-D-glucosamine 6-phosphate => D-Glucosamine 6-phosphate. N-Acetyl-D-glucosamine 6-phosphate + H2O <=> D-Glucosamine 6-phosphate + Acetate (R02059, EC 3.5.1.25). Catalysed by N-acetylglucosamine-6-phosphate deacetylase: nagA (LPST_C0468).
  N-Acetyl-D-glucosamine => N-Acetyl-D-glucosamine 6-phosphate. Protein N(pi)-phospho-L-histidine + N-Acetyl-D-glucosamine <=> Protein histidine + N-Acetyl-D-glucosamine 6-phosphate (R05199, EC 2.7.1.193). Catalysed by sugar PTS system EIIA component: LPST_C0691, LPST_C2475; N-acetylglucosamine PTS system EIICBA or EIICB component: LPST_C2086, LPST_C2445.
  Chitobiose => N-Acetyl-D-glucosamine. Chitobiose + H2O <=> 2 N-Acetyl-D-glucosamine (R00022, EC 3.2.1.52). Catalysed by hexosaminidase: LPST_C2976.
  N-Acetylmuramic acid 6-phosphate <=> N-Acetyl-D-glucosamine 6-phosphate. (R)-Lactate + N-Acetyl-D-glucosamine 6-phosphate <=> N-Acetylmuramic acid 6-phosphate + H2O (R08555, EC 4.2.1.126). Catalysed by N-acetylmuramic acid 6-phosphate etherase: LPST_C2871.
  N-Acetylmuramate => N-Acetylmuramic acid 6-phosphate. N-Acetylmuramate + Protein N(pi)-phospho-L-histidine <=> N-Acetylmuramic acid 6-phosphate + Protein histidine (R08559, EC 2.7.1.192). Catalysed by sugar PTS system EIIA component: LPST_C0691, LPST_C2475.
  alpha-D-Glucose 6-phosphate <=> beta-D-Fructose 6-phosphate (R02740, EC 5.3.1.9). Catalysed by glucose-6-phosphate isomerase: pgi (LPST_C2061).
  alpha-D-Glucose 6-phosphate <=> D-Fructose 6-phosphate (R13199, EC 5.3.1.9). Catalysed by glucose-6-phosphate isomerase: pgi.
  D-Glucose 1-phosphate <=> ADP-glucose. ATP + D-Glucose 1-phosphate <=> Diphosphate + ADP-glucose (R00948, EC 2.7.7.27). Catalysed by glucose-1-phosphate adenylyltransferase: glgC (LPST_C0019), glgD (LPST_C0020).
  UDP-L-arabinose <=> UDP-L-arabinofuranose (R09009, EC 5.4.99.9). Catalysed by UDP-galactopyranose mutase: glf1, glf2.
  D-Mannose => D-Mannose 6-phosphate. Protein N(pi)-phospho-L-histidine + D-Mannose <=> Protein histidine + D-Mannose 6-phosphate (R02630, EC 2.7.1.191). Catalysed by mannose PTS system EIIA component: LPST_C0489; mannose PTS system EIIAB component: LPST_C0484; mannose PTS system EIIC component: pts9C (LPST_C0485), pts (LPST_C1939); mannose PTS system EIID component: pts9D (LPST_C0486), LPST_C1938.
  D-Fructose => D-Fructose 6-phosphate. ATP + D-Fructose <=> ADP + D-Fructose 6-phosphate (R00760, EC 2.7.1.4). Catalysed by fructokinase: sacK1 (LPST_C0151), sacK2 (LPST_C2661), sacK2 (LPST_C2968).
  D-Glucose => alpha-D-Glucose 6-phosphate. Protein N(pi)-phospho-L-histidine + D-Glucose <=> Protein histidine + alpha-D-Glucose 6-phosphate (R02738, EC 2.7.1.199). Catalysed by sugar PTS system EIIA component: LPST_C0691, LPST_C2475.
  N-Acetyl-D-galactosamine => N-Acetyl-D-galactosamine 6-phosphate. N-Acetyl-D-galactosamine + Protein N(pi)-phospho-L-histidine <=> N-Acetyl-D-galactosamine 6-phosphate + Protein histidine (R08366, EC 2.7.1.-). Catalysed by N-acetylgalactosamine PTS system EIIA component: LPST_C2174.
  D-Galactosamine => D-Galactosamine 6-phosphate. D-Galactosamine + Protein N(pi)-phospho-L-histidine <=> D-Galactosamine 6-phosphate + Protein histidine (R08367, EC 2.7.1.-). Catalysed by N-acetylgalactosamine PTS system EIIA component: LPST_C2174; galactosamine PTS system EIIB component: LPST_C2177; galactosamine PTS system EIIC component: LPST_C2176; galactosamine PTS system EIID component: LPST_C2175.

## Modules complete in this genome
  UDP-Glc biosynthesis, Glc => UDP-Glc (M00549)
  UDP-Gal biosynthesis, Gal => UDP-Gal (M00554)
  UDP-GlcNAc biosynthesis, prokaryotes, Fru-6P => UDP-GlcNAc (M00909)
  UDP-MurNAc biosynthesis, Fru-6P => UDP-MurNAc (M00995)
  UDP-Galf biosynthesis, UDP-Glc => UDP-Galf (M01004)
